Metabolic pathways - Helicobacter pylori Puno120 (part 3 of 4)
KEGG pathway hep01100
Organism: Helicobacter pylori Puno120 (Prokaryotes > Bacteria > Campylobacterota > Helicobacter)
Genes are placed on KEGG's reference pathway by orthology. The organism may not use every step.

[Glycolysis (Embden-Meyerhof pathway), glucose => pyruvate (module M00001, partly present)]
Step 5: Glycerone phosphate <=> D-Glyceraldehyde 3-phosphate. Reaction R01015 (tpiA), as in step 4 of module M00165.
Step 6: D-Glyceraldehyde 3-phosphate <=> 3-Phospho-D-glyceroyl phosphate. Reaction R01061 (HPPN120_04535, HPPN120_06620), as in step 3 of module M00165.
Step 7: 3-Phospho-D-glyceroyl phosphate <=> 3-Phospho-D-glycerate. Reaction R01512 (pgk), as in step 2 of module M00165.
Step 8: 3-Phospho-D-glycerate <=> 2-Phospho-D-glycerate. 2-Phospho-D-glycerate <=> 3-Phospho-D-glycerate (R01518, EC 5.4.2.12). Catalysed by 2,3-bisphosphoglycerate-independent phosphoglycerate mutase: HPPN120_04805.
Step 9: 2-Phospho-D-glycerate <=> Phosphoenolpyruvate. 2-Phospho-D-glycerate <=> Phosphoenolpyruvate + H2O (R00658, EC 4.2.1.11). Catalysed by enolase 1/2/3: eno (HPPN120_00795).
Step 10: Phosphoenolpyruvate <=> Pyruvate. Reaction R00200. No gene is listed for this step.

[C5 isoprenoid biosynthesis, non-mevalonate pathway (module M00096, partly present)]
Step 1: D-Glyceraldehyde 3-phosphate + Pyruvate <=> 1-Deoxy-D-xylulose 5-phosphate. Pyruvate + D-Glyceraldehyde 3-phosphate <=> 1-Deoxy-D-xylulose 5-phosphate + CO2 (R05636, EC 2.2.1.7). Catalysed by 1-deoxy-D-xylulose-5-phosphate synthase: HPPN120_01790.
Step 2: 1-Deoxy-D-xylulose 5-phosphate <=> 2-C-Methyl-D-erythritol 4-phosphate. 2-C-Methyl-D-erythritol 4-phosphate + NADP+ <=> 1-Deoxy-D-xylulose 5-phosphate + NADPH + H+ (R05688, EC 1.1.1.267). Catalysed by 1-deoxy-D-xylulose-5-phosphate reductoisomerase: HPPN120_01100.
Step 3: 2-C-Methyl-D-erythritol 4-phosphate <=> 4-(Cytidine 5'-diphospho)-2-C-methyl-D-erythritol. 2-C-Methyl-D-erythritol 4-phosphate + CTP <=> 4-(Cytidine 5'-diphospho)-2-C-methyl-D-erythritol + Diphosphate (R05633, EC 2.7.7.60). Catalysed by 2-C-methyl-D-erythritol 4-phosphate cytidylyltransferase / 2-C-methyl-D-erythritol 2,4-cyclodiphosphate synthase: ispDF (HPPN120_02170).
Step 4: 4-(Cytidine 5'-diphospho)-2-C-methyl-D-erythritol <=> 2-Phospho-4-(cytidine 5'-diphospho)-2-C-methyl-D-erythritol. 4-(Cytidine 5'-diphospho)-2-C-methyl-D-erythritol + ATP <=> 2-Phospho-4-(cytidine 5'-diphospho)-2-C-methyl-D-erythritol + ADP (R05634, EC 2.7.1.148). Catalysed by 4-diphosphocytidyl-2-C-methyl-D-erythritol kinase: HPPN120_07045.
Step 5: 2-Phospho-4-(cytidine 5'-diphospho)-2-C-methyl-D-erythritol <=> 2-C-Methyl-D-erythritol 2,4-cyclodiphosphate. 2-Phospho-4-(cytidine 5'-diphospho)-2-C-methyl-D-erythritol <=> 2-C-Methyl-D-erythritol 2,4-cyclodiphosphate + CMP (R05637, EC 4.6.1.12). Catalysed by 2-C-methyl-D-erythritol 4-phosphate cytidylyltransferase / 2-C-methyl-D-erythritol 2,4-cyclodiphosphate synthase: ispDF.
Step 6: 2-C-Methyl-D-erythritol 2,4-cyclodiphosphate <=> 1-Hydroxy-2-methyl-2-butenyl 4-diphosphate. 2-C-Methyl-D-erythritol 2,4-cyclodiphosphate + 2 Reduced ferredoxin <=> 1-Hydroxy-2-methyl-2-butenyl 4-diphosphate + H2O + 2 Oxidized ferredoxin (R08689, EC 1.17.7.1). Catalysed by (E)-4-hydroxy-3-methylbut-2-enyl-diphosphate synthase: ispG (HPPN120_03095). Alternatively: 1-Hydroxy-2-methyl-2-butenyl 4-diphosphate + H2O + Oxidized flavodoxin <=> 2-C-Methyl-D-erythritol 2,4-cyclodiphosphate + Reduced flavodoxin (R10859, EC 1.17.7.3). Catalysed by (E)-4-hydroxy-3-methylbut-2-enyl-diphosphate synthase: ispG.
Step 7: 1-Hydroxy-2-methyl-2-butenyl 4-diphosphate <=> Isopentenyl diphosphate. 1-Hydroxy-2-methyl-2-butenyl 4-diphosphate + 2 Reduced ferredoxin + 2 H+ <=> Isopentenyl diphosphate + 2 Oxidized ferredoxin + H2O (R05884, EC 1.17.7.4). Catalysed by 4-hydroxy-3-methylbut-2-en-1-yl diphosphate reductase: ispH (HPPN120_05090).
Step 8: Isopentenyl diphosphate <=> Dimethylallyl diphosphate. Reaction R01123. No gene is listed for this step.

[Valine/isoleucine biosynthesis, pyruvate => valine / 2-oxobutanoate => isoleucine (module M00019, partly present)]
Step 1: Pyruvate <=> (S)-2-Acetolactate. Reaction R00226. No gene is listed for this step.
Step 2: (S)-2-Acetolactate <=> 3-Hydroxy-3-methyl-2-oxobutanoic acid (R05071, EC 1.1.1.86). Catalysed by ketol-acid reductoisomerase: HPPN120_01680.
Step 3: 3-Hydroxy-3-methyl-2-oxobutanoic acid => (R)-2,3-Dihydroxy-3-methylbutanoate. (R)-2,3-Dihydroxy-3-methylbutanoate + NADP+ <=> 3-Hydroxy-3-methyl-2-oxobutanoic acid + NADPH + H+ (R04440, EC 1.1.1.86). Catalysed by ketol-acid reductoisomerase: HPPN120_01680.
* Alternative to steps 2-3: (S)-2-Acetolactate => (R)-2,3-Dihydroxy-3-methylbutanoate. (R)-2,3-Dihydroxy-3-methylbutanoate + NADP+ <=> (S)-2-Acetolactate + NADPH + H+ (R04439, EC 1.1.1.86). Catalysed by ketol-acid reductoisomerase: HPPN120_01680.
Step 4: (R)-2,3-Dihydroxy-3-methylbutanoate <=> 3-Methyl-2-oxobutanoic acid. Reaction R04441. No gene is listed for this step.
Step 5: 3-Methyl-2-oxobutanoic acid <=> L-Valine. L-Valine + 2-Oxoglutarate <=> 3-Methyl-2-oxobutanoic acid + L-Glutamate (R01214, EC 2.6.1.42). Catalysed by branched-chain amino acid aminotransferase: HPPN120_07180.
Step 6: New starting compound: 2-Oxobutanoate <=> (S)-2-Aceto-2-hydroxybutanoate. Reaction R08648. No gene is listed for this step.
Step 7: (S)-2-Aceto-2-hydroxybutanoate <=> (R)-3-Hydroxy-3-methyl-2-oxopentanoate (R05069, EC 1.1.1.86). Catalysed by ketol-acid reductoisomerase: HPPN120_01680.
Step 8: (R)-3-Hydroxy-3-methyl-2-oxopentanoate => (R)-2,3-Dihydroxy-3-methylpentanoate. (R)-2,3-Dihydroxy-3-methylpentanoate + NADP+ <=> (R)-3-Hydroxy-3-methyl-2-oxopentanoate + NADPH + H+ (R05068, EC 1.1.1.86). Catalysed by ketol-acid reductoisomerase: HPPN120_01680.
Step 9: (R)-2,3-Dihydroxy-3-methylpentanoate <=> (S)-3-Methyl-2-oxopentanoic acid. Reaction R05070. No gene is listed for this step.
Step 10: (S)-3-Methyl-2-oxopentanoic acid <=> L-Isoleucine. L-Isoleucine + 2-Oxoglutarate <=> (S)-3-Methyl-2-oxopentanoic acid + L-Glutamate (R02199, EC 2.6.1.42). Catalysed by branched-chain amino acid aminotransferase: HPPN120_07180.

[De novo pyrimidine biosynthesis, glutamine (+ PRPP) => UMP (module M00051, partly present)]
Step 1: L-Glutamine <=> Carbamoyl phosphate. 2 ATP + L-Glutamine + HCO3- + H2O <=> 2 ADP + Orthophosphate + L-Glutamate + Carbamoyl phosphate (R00575, EC 6.3.5.5). Catalysed by carbamoyl-phosphate synthase large subunit: carB (HPPN120_04525); carbamoyl-phosphate synthase small subunit: HPPN120_06060.
Step 2: Carbamoyl phosphate <=> N-Carbamoyl-L-aspartate. Carbamoyl phosphate + L-Aspartate <=> Orthophosphate + N-Carbamoyl-L-aspartate (R01397, EC 2.1.3.2). Catalysed by aspartate carbamoyltransferase catalytic subunit: pyrB (HPPN120_01850).
Step 3: N-Carbamoyl-L-aspartate <=> (S)-Dihydroorotate. (S)-Dihydroorotate + H2O <=> N-Carbamoyl-L-aspartate (R01993, EC 3.5.2.3). Catalysed by dihydroorotase: HPPN120_01345, HPPN120_02860.
Step 4: (S)-Dihydroorotate <=> Orotate. (S)-Dihydroorotate + Quinone <=> Orotate + Hydroquinone (R01868, EC 1.3.5.2). Catalysed by dihydroorotate dehydrogenase: HPPN120_02215.
Step 5: Orotate + 5-Phospho-alpha-D-ribose 1-diphosphate <=> Orotidine 5'-phosphate. Orotidine 5'-phosphate + Diphosphate <=> Orotate + 5-Phospho-alpha-D-ribose 1-diphosphate (R01870, EC 2.4.2.10). Catalysed by orotate phosphoribosyltransferase: pyrE (HPPN120_06180).
Step 6: Orotidine 5'-phosphate <=> UMP. Orotidine 5'-phosphate <=> UMP + CO2 (R00965, EC 4.1.1.23). Catalysed by orotidine-5'-phosphate decarboxylase: HPPN120_00025.

[NAD biosynthesis, aspartate => quinolinate => NAD (module M00115, partly present)]
Step 1: L-Aspartate <=> Iminoaspartate. Reaction R00481 or R07410 or R07407. No gene is listed for this step.
Step 2: Iminoaspartate <=> Quinolinate. Quinolinate + 2 H2O + Orthophosphate <=> Iminoaspartate + Glycerone phosphate (R04292, EC 2.5.1.72). Catalysed by quinolinate synthase: HPPN120_06670.
Step 3: Quinolinate <=> Nicotinate D-ribonucleotide. Nicotinate D-ribonucleotide + Diphosphate + CO2 <=> Quinolinate + 5-Phospho-alpha-D-ribose 1-diphosphate (R03348, EC 2.4.2.19). Catalysed by nicotinate-nucleotide pyrophosphorylase (carboxylating): HPPN120_06665.
Step 4: Nicotinate D-ribonucleotide <=> Deamino-NAD+. ATP + Nicotinate D-ribonucleotide <=> Diphosphate + Deamino-NAD+ (R03005, EC 2.7.7.18). Catalysed by nicotinate-nucleotide adenylyltransferase: HPPN120_06570.
Step 5: Deamino-NAD+ <=> NAD+. ATP + Deamino-NAD+ + Ammonia <=> AMP + Diphosphate + NAD+ (R00189, EC 6.3.1.5). Catalysed by NAD+ synthase: HPPN120_01675.

[Pantothenate biosynthesis, valine/L-aspartate => pantothenate (module M00119, partly present)]
Step 1: L-Valine <=> 3-Methyl-2-oxobutanoic acid. Reaction R01214 (HPPN120_07180), as in step 5 of module M00019.
Step 2: 3-Methyl-2-oxobutanoic acid <=> 2-Dehydropantoate. 5,10-Methylenetetrahydrofolate + 3-Methyl-2-oxobutanoic acid + H2O <=> Tetrahydrofolate + 2-Dehydropantoate (R01226, EC 2.1.2.11). Catalysed by 3-methyl-2-oxobutanoate hydroxymethyltransferase: panB (HPPN120_01970).
Step 3: 2-Dehydropantoate <=> (R)-Pantoate. Reaction R02472. No gene is listed for this step.
Step 4: New starting compound: L-Aspartate <=> beta-Alanine. L-Aspartate <=> beta-Alanine + CO2 (R00489, EC 4.1.1.11). Catalysed by aspartate 1-decarboxylase: HPPN120_00165.
Step 5: (R)-Pantoate + beta-Alanine <=> Pantothenate. ATP + (R)-Pantoate + beta-Alanine <=> AMP + Diphosphate + Pantothenate (R02473, EC 6.3.2.1). Catalysed by pantoate--beta-alanine ligase: panC (HPPN120_00030).

[Tyrosine biosynthesis, chorismate => HPP => tyrosine (module M00025, partly present)]
Step 1: Chorismate <=> Prephenate (R01715, EC 5.4.99.5). Catalysed by chorismate mutase: HPPN120_01480.
Step 2: Prephenate <=> 3-(4-Hydroxyphenyl)pyruvate. Prephenate + NAD+ <=> 3-(4-Hydroxyphenyl)pyruvate + CO2 + NADH + H+ (R01728, EC 1.3.1.12). Catalysed by prephenate dehydrogenase: HPPN120_06805.
Step 3: 3-(4-Hydroxyphenyl)pyruvate <=> L-Tyrosine. L-Tyrosine + 2-Oxoglutarate <=> 3-(4-Hydroxyphenyl)pyruvate + L-Glutamate (R00734, EC 2.6.1.1). Catalysed by aspartate aminotransferase: HPPN120_03350.

[C1-unit interconversion, prokaryotes (module M00140, partly present)]
Step 1: Tetrahydrofolate <=> 5,10-Methylenetetrahydrofolate. 5,10-Methylenetetrahydrofolate + Glycine + H2O <=> Tetrahydrofolate + L-Serine (R00945, EC 2.1.2.1). Catalysed by glycine hydroxymethyltransferase: HPPN120_00935.
Step 2: 5,10-Methylenetetrahydrofolate <=> 5,10-Methenyltetrahydrofolate. 5,10-Methylenetetrahydrofolate + NADP+ <=> 5,10-Methenyltetrahydrofolate + NADPH (R01220, EC 1.5.1.5). Catalysed by methylenetetrahydrofolate dehydrogenase (NADP+) / methenyltetrahydrofolate cyclohydrolase: HPPN120_02840.
Step 3: 5,10-Methenyltetrahydrofolate <=> 10-Formyltetrahydrofolate. 5,10-Methenyltetrahydrofolate + H2O <=> 10-Formyltetrahydrofolate + H+ (R01655, EC 3.5.4.9). Catalysed by methylenetetrahydrofolate dehydrogenase (NADP+) / methenyltetrahydrofolate cyclohydrolase: HPPN120_02840.
Step 4: 10-Formyltetrahydrofolate <=> Tetrahydrofolate. Reaction R00943. No gene is listed for this step.

[GDP-D-Rha4N biosynthesis, Fru-6P => GDP-D-Rha4N (module M01006, partly present)]
Step 1: D-Fructose 6-phosphate <=> D-Mannose 6-phosphate. Reaction R00772. No gene is listed for this step.
Step 2: D-Mannose 6-phosphate <=> D-Mannose 1-phosphate (R01818, EC 5.4.2.8). Catalysed by phosphomannomutase / phosphoglucomutase: HPPN120_06270.
Step 3: D-Mannose 1-phosphate <=> GDP-mannose. GTP + D-Mannose 1-phosphate <=> Diphosphate + GDP-mannose (R00885, EC 2.7.7.13). Catalysed by mannose-1-phosphate guanylyltransferase: HPPN120_00200.
Step 4: GDP-mannose <=> GDP-4-dehydro-6-deoxy-D-mannose. Reaction R00888 (HPPN120_00205), as in step 1 of module M01016.
Step 5: GDP-4-dehydro-6-deoxy-D-mannose <=> GDP-4-amino-4,6-dideoxy-alpha-D-mannose. Reaction R10460. No gene is listed for this step.

[Serine biosynthesis, glycerate-3P => serine (module M00020, partly present)]
Step 1: 3-Phospho-D-glycerate <=> 3-Phosphonooxypyruvate. 3-Phospho-D-glycerate + NAD+ <=> 3-Phosphonooxypyruvate + NADH + H+ (R01513, EC 1.1.1.95). Catalysed by D-3-phosphoglycerate dehydrogenase / 2-oxoglutarate reductase: HPPN120_05105.
Step 2: 3-Phosphonooxypyruvate <=> O-Phospho-L-serine. Reaction R04173. No gene is listed for this step.
Step 3: O-Phospho-L-serine <=> L-Serine. O-Phospho-L-serine + H2O <=> L-Serine + Orthophosphate (R00582, EC 3.1.3.3). Catalysed by phosphoserine phosphatase: HPPN120_03455.

[C10-C20 isoprenoid biosynthesis, bacteria (module M00364, partly present)]
Step 1: Dimethylallyl diphosphate + Isopentenyl diphosphate <=> Geranyl diphosphate. Dimethylallyl diphosphate + Isopentenyl diphosphate <=> Diphosphate + Geranyl diphosphate (R01658, EC 2.5.1.1). Catalysed by farnesyl diphosphate synthase: HPPN120_04575.
Step 2: Geranyl diphosphate + Isopentenyl diphosphate <=> trans,trans-Farnesyl diphosphate. Geranyl diphosphate + Isopentenyl diphosphate <=> Diphosphate + trans,trans-Farnesyl diphosphate (R02003, EC 2.5.1.10). Catalysed by farnesyl diphosphate synthase: HPPN120_04575.
Step 3: trans,trans-Farnesyl diphosphate + Isopentenyl diphosphate <=> Geranylgeranyl diphosphate. Reaction R02061. No gene is listed for this step.

[Methionine degradation (module M00035, partly present)]
Step 1: L-Methionine <=> S-Adenosyl-L-methionine. Orthophosphate + Diphosphate + S-Adenosyl-L-methionine <=> ATP + L-Methionine + H2O (R00177, EC 2.5.1.6). Catalysed by S-adenosylmethionine synthetase: HPPN120_01000.
Step 2: S-Adenosyl-L-methionine <=> S-Adenosyl-L-homocysteine. S-Adenosyl-L-methionine + DNA cytosine <=> S-Adenosyl-L-homocysteine + 5-Methylcytosine in DNA (R04858, EC 2.1.1.37). Catalysed by DNA (cytosine-5)-methyltransferase 1: HPPN120_00235, HPPN120_02335, HPPN120_05450, HPPN120_07775.
Step 3: S-Adenosyl-L-homocysteine <=> L-Homocysteine. Reaction R00192. No gene is listed for this step.
Step 4: L-Serine + L-Homocysteine <=> L-Cystathionine. Reaction R01290. No gene is listed for this step.

[Polyamine biosynthesis, arginine => agmatine => putrescine => spermidine (module M00133, partly present)]
Step 1: L-Arginine <=> Agmatine. L-Arginine <=> Agmatine + CO2 (R00566, EC 4.1.1.19). Catalysed by arginine decarboxylase: HPPN120_04980.
Step 2: Agmatine <=> Putrescine. Reaction R01157. No gene is listed for this step.
Step 3: New starting compound: S-Adenosyl-L-methionine <=> S-Adenosylmethioninamine. Reaction R00178. No gene is listed for this step.
Step 4: S-Adenosylmethioninamine + Putrescine <=> Spermidine. S-Adenosylmethioninamine + Putrescine <=> 5'-Methylthioadenosine + Spermidine (R01920, EC 2.5.1.16). Catalysed by spermidine synthase: speE (HPPN120_04115).

[Guanine ribonucleotide degradation, GMP => Urate (module M00959, partly present)]
Step 1: GMP <=> Guanosine. GMP + H2O <=> Guanosine + Orthophosphate (R01227, EC 3.1.3.5). Catalysed by 5'/3'-nucleotidase: surE (HPPN120_04580).
Step 2: Guanosine <=> Guanine. Guanosine + Orthophosphate <=> Guanine + alpha-D-Ribose 1-phosphate (R02147, EC 2.4.2.1). Catalysed by purine-nucleoside phosphorylase: HPPN120_05755.
Step 3: Guanine <=> Xanthine. Reaction R01676. No gene is listed for this step.
Step 4: Xanthine <=> Urate. Reaction R02103 or R02107. No gene is listed for this step.

[GDP-DDmanHep biosynthesis, sedoheptulose-7P => GDP-DDmanHep (module M01028, partly present)]
Step 1: Sedoheptulose 7-phosphate <=> D-glycero-alpha-D-manno-Heptose 7-phosphate (R09769, EC 5.3.1.28). Catalysed by D-sedoheptulose 7-phosphate isomerase: HPPN120_04235.
Step 2: D-glycero-alpha-D-manno-Heptose 7-phosphate <=> D-glycero-alpha-D-manno-Heptose 1,7-bisphosphate. Reaction R09770. No gene is listed for this step.
Step 3: D-glycero-alpha-D-manno-Heptose 1,7-bisphosphate <=> D-glycero-alpha-D-manno-Heptose 1-phosphate. D-glycero-alpha-D-manno-Heptose 1,7-bisphosphate + H2O <=> D-glycero-alpha-D-manno-Heptose 1-phosphate + Orthophosphate (R09771, EC 3.1.3.83). Catalysed by D-glycero-D-manno-heptose 1,7-bisphosphate phosphatase: HPPN120_04250.
Step 4: D-glycero-alpha-D-manno-Heptose 1-phosphate <=> GDP-D-glycero-alpha-D-manno-heptose. Reaction R09772. No gene is listed for this step.

[Further reactions]
* 3-Oxohexanoyl-CoA <=> Butanoyl-CoA + Acetyl-CoA. Acetyl-CoA + Butanoyl-CoA <=> CoA + 3-Oxohexanoyl-CoA (R01177, EC 2.3.1.9). Catalysed by acetyl-CoA C-acetyltransferase: HPPN120_03270.
* Acetoacetyl-CoA <=> Acetyl-CoA. 2 Acetyl-CoA <=> CoA + Acetoacetyl-CoA (R00238, EC 2.3.1.9). Catalysed by acetyl-CoA C-acetyltransferase: HPPN120_03270.
* 3-Oxopropanoate <=> 3-Hydroxypropanoate. 3-Hydroxypropanoate + NADP+ <=> 3-Oxopropanoate + NADPH + H+ (R09289, EC 1.1.1.-). Catalysed by 3-hydroxy acid dehydrogenase / malonic semialdehyde reductase: HPPN120_05315.
* 2-Hydroxymuconate <=> gamma-Oxalocrotonate (R03966, EC 5.3.2.6). Catalysed by 4-oxalocrotonate tautomerase: HPPN120_04550.
* 2-Hydroxy-5-methyl-cis,cis-muconate <=> 2-Oxo-5-methyl-cis-muconate (R05389, EC 5.3.2.6). Catalysed by 4-oxalocrotonate tautomerase: HPPN120_04550.
* 2-Oxoglutarate <=> L-Glutamate. L-Glutamate + NADP+ + H2O <=> 2-Oxoglutarate + Ammonia + NADPH + H+ (R00248, EC 1.4.1.4). Catalysed by glutamate dehydrogenase (NADP+): HPPN120_05200.
* 5'-Methylthioadenosine <=> 5-Methylthio-D-ribose. 5'-Methylthioadenosine + H2O <=> Adenine + 5-Methylthio-D-ribose (R01401, EC 3.2.2.9). Catalysed by adenosylhomocysteine/aminodeoxyfutalosine nucleosidase: HPPN120_00450.
* 5-Phosphoribosylamine <=> 5'-Phosphoribosylglycinamide. ATP + 5-Phosphoribosylamine + Glycine <=> ADP + Orthophosphate + 5'-Phosphoribosylglycinamide (R04144, EC 6.3.4.13). Catalysed by phosphoribosylamine---glycine ligase: HPPN120_05960.
* 1-(5'-Phosphoribosyl)-5-amino-4-(N-succinocarboxamide)-imidazole <=> 1-(5'-Phosphoribosyl)-5-amino-4-imidazolecarboxamide. 1-(5'-Phosphoribosyl)-5-amino-4-(N-succinocarboxamide)-imidazole <=> Fumarate + 1-(5'-Phosphoribosyl)-5-amino-4-imidazolecarboxamide (R04559, EC 4.3.2.2). Catalysed by adenylosuccinate lyase: HPPN120_05400.
* trans-Anhydromevalonate 5-phosphate <=> Isopentenyl phosphate. trans-Anhydromevalonate 5-phosphate <=> Isopentenyl phosphate + CO2 (R12895, EC 4.1.1.126). Catalysed by flavin prenyltransferase: HPPN120_07225.
* Glycolate + Oxygen <=> Glyoxylate + Hydrogen peroxide (R00475, EC 1.1.3.15). Catalysed by glycolate dehydrogenase FAD-linked subunit: HPPN120_02460.
* D-Ribulose 1-phosphate <=> Glycerone phosphate. D-Ribulose 1-phosphate <=> Glycerone phosphate + Glycolaldehyde (R12696, EC 4.1.2.17). Catalysed by L-fuculose-phosphate aldolase: HPPN120_00580.
* 4-Amino-5-hydroxymethyl-2-methylpyrimidine diphosphate + 2-(2-Carboxy-4-methylthiazol-5-yl)ethyl phosphate <=> Thiamin monophosphate. 4-Amino-5-hydroxymethyl-2-methylpyrimidine diphosphate + 2-(2-Carboxy-4-methylthiazol-5-yl)ethyl phosphate <=> Thiamin monophosphate + Diphosphate + CO2 (R10712, EC 2.5.1.3). Catalysed by thiamine-phosphate pyrophosphorylase: thiE.
* Demethylmenaquinol <=> Menaquinol. Demethylmenaquinol + S-Adenosyl-L-methionine <=> Menaquinol + S-Adenosyl-L-homocysteine (R09736, EC 2.1.1.163). Catalysed by demethylmenaquinone methyltransferase / 2-methoxy-6-polyprenyl-1,4-benzoquinol methylase: ubiE (HPPN120_07265).
* 4-Hydroxybenzoate + all-trans-Polyprenyl diphosphate <=> 4-Hydroxy-3-polyprenylbenzoate. all-trans-Polyprenyl diphosphate + 4-Hydroxybenzoate <=> 4-Hydroxy-3-polyprenylbenzoate + Diphosphate (R05000, EC 2.5.1.39). Catalysed by 4-hydroxybenzoate polyprenyltransferase: ubiA (HPPN120_06690).
* 4-Hydroxy-3-polyprenylbenzoate <=> 2-Polyprenylphenol. 2-Polyprenylphenol + CO2 <=> 4-Hydroxy-3-polyprenylbenzoate (R04985, EC 4.1.1.98). Catalysed by 4-hydroxy-3-polyprenylbenzoate decarboxylase: HPPN120_05110; flavin prenyltransferase: HPPN120_07225.
* 2-Methoxy-6-all-trans-polyprenyl-1,4-benzoquinol <=> 5-Methoxy-2-methyl-3-(all-trans-polyprenyl)benzene-1,4-diol. S-Adenosyl-L-methionine + 2-Methoxy-6-all-trans-polyprenyl-1,4-benzoquinol <=> S-Adenosyl-L-homocysteine + 5-Methoxy-2-methyl-3-(all-trans-polyprenyl)benzene-1,4-diol (R09737, EC 2.1.1.201). Catalysed by demethylmenaquinone methyltransferase / 2-methoxy-6-polyprenyl-1,4-benzoquinol methylase: ubiE.
* L-Cystathionine <=> L-Homocysteine. L-Cystathionine + H2O <=> L-Homocysteine + Ammonia + Pyruvate (R01286, EC 4.4.1.13). Catalysed by cysteine-S-conjugate beta-lyase: HPPN120_00550.
* Coproporphyrin III <=> Fe-coproporphyrin III. Fe-coproporphyrin III + 2 H+ <=> Coproporphyrin III + Fe2+ (R11329, EC 4.99.1.9). Catalysed by protoporphyrin/coproporphyrin ferrochelatase: hemH.
* (Z)-But-2-ene-1,2,3-tricarboxylate <=> (2S,3R)-3-Hydroxybutane-1,2,3-tricarboxylate. (2S,3R)-3-Hydroxybutane-1,2,3-tricarboxylate <=> (Z)-But-2-ene-1,2,3-tricarboxylate + H2O (R04425, EC 4.2.1.99). Catalysed by aconitate hydratase 2 / 2-methylisocitrate dehydratase: HPPN120_03855.
* L-Leucine <=> 4-Methyl-2-oxopentanoate. L-Leucine + 2-Oxoglutarate <=> 4-Methyl-2-oxopentanoate + L-Glutamate (R01090, EC 2.6.1.42). Catalysed by branched-chain amino acid aminotransferase: HPPN120_07180.
* Oxaloacetate <=> L-Aspartate. L-Aspartate + 2-Oxoglutarate <=> Oxaloacetate + L-Glutamate (R00355, EC 2.6.1.1). Catalysed by aspartate aminotransferase: HPPN120_03350.
* Anthraniloyl-CoA <=> 2-Methylquinolin-4-ol. Anthraniloyl-CoA + 2 Malonyl-CoA <=> 2-Methylquinolin-4-ol + 3 CO2 + 3 CoA (R12049, EC 2.3.1.-). Catalysed by acyl carrier protein: acpP (HPPN120_02750), acpP (HPPN120_04740).
* Indoleglycerol phosphate <=> Indole. Indoleglycerol phosphate <=> Indole + D-Glyceraldehyde 3-phosphate (R02340, EC 4.2.1.20). Catalysed by tryptophan synthase alpha chain: trpA; tryptophan synthase beta chain: HPPN120_06285.
* O-Phospho-4-hydroxy-L-threonine <=> 2-Amino-3-oxo-4-phosphonooxybutyrate. O-Phospho-4-hydroxy-L-threonine + NAD+ <=> 2-Amino-3-oxo-4-phosphonooxybutyrate + NADH + H+ (R05681, EC 1.1.1.262). Catalysed by 4-hydroxythreonine-4-phosphate dehydrogenase: pdxA (HPPN120_08020).
* 2-Amino-3-oxo-4-phosphonooxybutyrate <=> 3-Amino-2-oxopropyl phosphate. 2-Amino-3-oxo-4-phosphonooxybutyrate <=> 3-Amino-2-oxopropyl phosphate + CO2 (R07406, EC 1.1.1.262). Catalysed by 4-hydroxythreonine-4-phosphate dehydrogenase: pdxA.
* 3-Amino-2-oxopropyl phosphate <=> Pyridoxine phosphate. 3-Amino-2-oxopropyl phosphate + 1-Deoxy-D-xylulose 5-phosphate <=> Pyridoxine phosphate + Orthophosphate + 2 H2O (R05838, EC 2.6.99.2). Catalysed by pyridoxine 5-phosphate synthase: HPPN120_08015.
* IMP <=> Inosine. IMP + H2O <=> Inosine + Orthophosphate (R01126, EC 3.1.3.5). Catalysed by 5'/3'-nucleotidase: surE.
* AMP <=> Adenosine. AMP + H2O <=> Adenosine + Orthophosphate (R00183, EC 3.1.3.5). Catalysed by 5'/3'-nucleotidase: surE.
* Inosine <=> Hypoxanthine. Inosine + Orthophosphate <=> Hypoxanthine + alpha-D-Ribose 1-phosphate (R01863, EC 2.4.2.1). Catalysed by purine-nucleoside phosphorylase: HPPN120_05755.
* Thiamine <=> Thiamin diphosphate. ATP + Thiamine <=> AMP + Thiamin diphosphate (R00619, EC 2.7.6.2). Catalysed by thiamine pyrophosphokinase: HPPN120_06340.
* S-Adenosyl-L-homocysteine <=> S-Ribosyl-L-homocysteine. S-Adenosyl-L-homocysteine + H2O <=> S-Ribosyl-L-homocysteine + Adenine (R00194, EC 3.2.2.9). Catalysed by adenosylhomocysteine/aminodeoxyfutalosine nucleosidase: HPPN120_00450.
* S-Ribosyl-L-homocysteine <=> L-Homocysteine. S-Ribosyl-L-homocysteine <=> (S)-4,5-Dihydroxypentane-2,3-dione + L-Homocysteine (R01291, EC 4.4.1.21). Catalysed by S-ribosylhomocysteine lyase: HPPN120_00545.
* 7,8-Dihydroneopterin 3'-triphosphate <=> 6-Pyruvoyltetrahydropterin. 7,8-Dihydroneopterin 3'-triphosphate <=> 6-Pyruvoyltetrahydropterin + Triphosphate (R04286, EC 4.2.3.12). Catalysed by 6-pyruvoyltetrahydropterin/6-carboxytetrahydropterin synthase: HPPN120_04590.
* UDP-N-acetyl-alpha-D-glucosamine <=> N-Acetyl-D-mannosamine. UDP-N-acetyl-alpha-D-glucosamine + H2O <=> N-Acetyl-D-mannosamine + UDP (R00414, EC 3.2.1.183). Catalysed by UDP-N-acetylglucosamine 2-epimerase (hydrolysing): HPPN120_04180.
* 6-Amino-6-deoxyfutalosine <=> Futalosine. 6-Amino-6-deoxyfutalosine + H2O <=> Futalosine + Ammonia (R10695, EC 3.5.4.40). Catalysed by aminodeoxyfutalosine deaminase: HPPN120_01350.
* Ammonia <=> L-Glutamine. ATP + L-Glutamate + Ammonia <=> ADP + Orthophosphate + L-Glutamine (R00253, EC 6.3.1.2). Catalysed by glutamine synthetase: HPPN120_02480.
* L-Arginine <=> L-Ornithine + Urea. L-Arginine + H2O <=> L-Ornithine + Urea (R00551, EC 3.5.3.1). Catalysed by arginase: HPPN120_07685.
* L-Serine <=> Pyruvate. L-Serine <=> Pyruvate + Ammonia (R00220, EC 4.3.1.17). Catalysed by L-serine dehydratase: HPPN120_00675.
* 8-Amino-7-(carboxyamino)nonanoate <=> Dethiobiotin. 8-Amino-7-(carboxyamino)nonanoate + ATP <=> Dethiobiotin + ADP + Orthophosphate (R12934, EC 6.3.3.3). Catalysed by dethiobiotin synthetase: HPPN120_00140.
* UDP-N-acetyl-2-amino-2-deoxy-D-glucuronate <=> UDP-2-acetamido-2-deoxy-alpha-D-ribo-hex-3-uluronate. UDP-N-acetyl-2-amino-2-deoxy-D-glucuronate + NAD+ <=> UDP-2-acetamido-2-deoxy-alpha-D-ribo-hex-3-uluronate + NADH + H+ (R10140, EC 1.1.1.335). Catalysed by UDP-N-acetyl-2-amino-2-deoxyglucuronate dehydrogenase: HPPN120_03320.
* (S)-1-Pyrroline-5-carboxylate <=> L-Proline. L-Proline + NADP+ <=> (S)-1-Pyrroline-5-carboxylate + NADPH + H+ (R01251, EC 1.5.1.2). Catalysed by pyrroline-5-carboxylate reductase: HPPN120_05640.
* UDP-alpha-D-galactose <=> UDP-glucose. UDP-glucose <=> UDP-alpha-D-galactose (R00291, EC 5.1.3.2). Catalysed by UDP-glucose 4-epimerase: HPPN120_05295.
* 1-Acyl-sn-glycerol 3-phosphate <=> Phosphatidate. Phosphatidate + CoA <=> 1-Acyl-sn-glycerol 3-phosphate + Acyl-CoA (R02241, EC 2.3.1.51). Catalysed by 1-acyl-sn-glycerol-3-phosphate acyltransferase: HPPN120_06630.
* (S)-1-Pyrroline-5-carboxylate <=> L-Proline. L-Proline + NAD+ <=> (S)-1-Pyrroline-5-carboxylate + NADH + H+ (R01248, EC 1.5.1.2). Catalysed by pyrroline-5-carboxylate reductase: HPPN120_05640.
* Phenylpyruvate <=> L-Phenylalanine. L-Phenylalanine + 2-Oxoglutarate <=> Phenylpyruvate + L-Glutamate (R00694, EC 2.6.1.1). Catalysed by aspartate aminotransferase: HPPN120_03350.
* D-Glucose 1-phosphate <=> D-Glucose 6-phosphate (R08639, EC 5.4.2.2). Catalysed by phosphomannomutase / phosphoglucomutase: HPPN120_06270.
* Ubiquinone + NADH + H+ => Ubiquinol + NAD+. Ubiquinone + NADH + H+ + 4 H+ <=> Ubiquinol + NAD+ + 4 H+ (R11945, EC 7.1.1.2). Catalysed by NADH-quinone oxidoreductase subunit A: HPPN120_06195; NADH-quinone oxidoreductase subunit B: HPPN120_06200; NADH-quinone oxidoreductase subunit C: HPPN120_06205; NADH-quinone oxidoreductase subunit D: HPPN120_06210; NADH-quinone oxidoreductase subunit E: HPPN120_06215; NADH-quinone oxidoreductase subunit F: HPPN120_06220; NADH-quinone oxidoreductase subunit G: HPPN120_06225; NADH-quinone oxidoreductase subunit H: HPPN120_06230; NADH-quinone oxidoreductase subunit I: HPPN120_06235; NADH-quinone oxidoreductase subunit J: HPPN120_06240; NADH-quinone oxidoreductase subunit K: HPPN120_06245; NADH-quinone oxidoreductase subunit L: HPPN120_06250; NADH-quinone oxidoreductase subunit M: HPPN120_06255; NADH-quinone oxidoreductase subunit N: HPPN120_06260.
* D-Ribose 5-phosphate <=> 5-Phospho-alpha-D-ribose 1-diphosphate. ATP + D-Ribose 5-phosphate <=> AMP + 5-Phospho-alpha-D-ribose 1-diphosphate (R01049, EC 2.7.6.1). Catalysed by ribose-phosphate pyrophosphokinase: HPPN120_03660.
* Malonyl-[acyl-carrier protein] + Hexadecanoyl-[acp] <=> 3-Oxostearoyl-[acp]. Hexadecanoyl-[acp] + Malonyl-[acyl-carrier protein] <=> 3-Oxostearoyl-[acp] + Acyl-carrier protein + CO2 (R07762, EC 2.3.1.179). Catalysed by 3-oxoacyl-[acyl-carrier-protein] synthase II: HPPN120_02740.
* 3-Oxostearoyl-[acp] <=> (3R)-3-Hydroxyoctadecanoyl-[acyl-carrier protein]. 3-Oxostearoyl-[acp] + NADPH + H+ <=> (3R)-3-Hydroxyoctadecanoyl-[acyl-carrier protein] + NADP+ (R07763, EC 1.1.1.100). Catalysed by 3-oxoacyl-[acyl-carrier protein] reductase: fabG.
* (3R)-3-Hydroxyoctadecanoyl-[acyl-carrier protein] <=> (2E)-Octadecenoyl-[acp]. (3R)-3-Hydroxyoctadecanoyl-[acyl-carrier protein] <=> (2E)-Octadecenoyl-[acp] + H2O (R07764, EC 2.3.1.-, 4.2.1.-). Catalysed by 3-hydroxyacyl-[acyl-carrier-protein] dehydratase: fabZ.
* (2E)-Octadecenoyl-[acp] <=> Octadecanoyl-[acyl-carrier protein]. (2E)-Octadecenoyl-[acp] + NADH + H+ <=> Octadecanoyl-[acyl-carrier protein] + NAD+ (R07765, EC 1.3.1.9). Catalysed by enoyl-[acyl-carrier protein] reductase I: HPPN120_00990.
* CoA <=> Acyl-carrier protein. CoA + Apo-[acyl-carrier protein] <=> Adenosine 3',5'-bisphosphate + Acyl-carrier protein (R01625, EC 2.7.8.7). Catalysed by holo-[acyl-carrier protein] synthase: acpS (HPPN120_03990).
* Acetoacetyl-CoA <=> Acetoacetate. Succinyl-CoA + Acetoacetate <=> Succinate + Acetoacetyl-CoA (R00410, EC 2.8.3.5). Catalysed by 3-oxoacid CoA-transferase subunit A: HPPN120_03265; 3-oxoacid CoA-transferase subunit B: HPPN120_03260.
* Propanoyl-CoA <=> Propanoyl phosphate. Propanoyl-CoA + Orthophosphate <=> Propanoyl phosphate + CoA (R00921, EC 2.3.1.8). Catalysed by phosphate acetyltransferase: HPPN120_04465.
* Fumarate <=> L-Aspartate. L-Aspartate <=> Fumarate + Ammonia (R00490, EC 4.3.1.1). Catalysed by aspartate ammonia-lyase: aspA (HPPN120_03470).
* L-Glutamate <=> L-Glutamine. L-Glutamine + H2O <=> L-Glutamate + Ammonia (R00256, EC 6.3.5.5). Catalysed by carbamoyl-phosphate synthase large subunit: carB; carbamoyl-phosphate synthase small subunit: HPPN120_06060.
* L-Glutamate <=> D-Glutamate (R00260, EC 5.1.1.3). Catalysed by glutamate racemase: HPPN120_02690.
* L-Glutamate <=> (S)-1-Pyrroline-5-carboxylate. (S)-1-Pyrroline-5-carboxylate + NAD+ + 2 H2O <=> L-Glutamate + NADH + H+ (R00707, EC 1.2.1.88). Catalysed by RHH-type transcriptional regulator, proline utilization regulon repressor / proline dehydrogenase / delta 1-pyrroline-5-carboxylate dehydrogenase: HPPN120_00260.
* (4R)-4-Hydroxy-2-oxoglutarate <=> L-erythro-4-Hydroxyglutamate. L-erythro-4-Hydroxyglutamate + 2-Oxoglutarate <=> (4R)-4-Hydroxy-2-oxoglutarate + L-Glutamate (R05052, EC 2.6.1.1). Catalysed by aspartate aminotransferase: HPPN120_03350.
* L-erythro-4-Hydroxyglutamate <=> L-1-Pyrroline-3-hydroxy-5-carboxylate. L-1-Pyrroline-3-hydroxy-5-carboxylate + NAD+ + 2 H2O <=> L-erythro-4-Hydroxyglutamate + NADH + H+ (R04444, EC 1.2.1.88). Catalysed by RHH-type transcriptional regulator, proline utilization regulon repressor / proline dehydrogenase / delta 1-pyrroline-5-carboxylate dehydrogenase: HPPN120_00260.
* L-erythro-4-Hydroxyglutamate <=> L-1-Pyrroline-3-hydroxy-5-carboxylate. L-1-Pyrroline-3-hydroxy-5-carboxylate + NADP+ + 2 H2O <=> L-erythro-4-Hydroxyglutamate + NADPH + H+ (R04445, EC 1.2.1.88). Catalysed by RHH-type transcriptional regulator, proline utilization regulon repressor / proline dehydrogenase / delta 1-pyrroline-5-carboxylate dehydrogenase: HPPN120_00260.
* L-erythro-4-Hydroxyglutamate <=> L-4-Hydroxyglutamate semialdehyde. L-erythro-4-Hydroxyglutamate + NADH + H+ <=> L-4-Hydroxyglutamate semialdehyde + NAD+ + H2O (R05051, EC 1.2.1.88). Catalysed by RHH-type transcriptional regulator, proline utilization regulon repressor / proline dehydrogenase / delta 1-pyrroline-5-carboxylate dehydrogenase: HPPN120_00260.
* Glyoxylate <=> Glycolate. Glycolate + Acceptor <=> Glyoxylate + Reduced acceptor (R00476, EC 1.1.99.14). Catalysed by glycolate dehydrogenase FAD-linked subunit: HPPN120_02460.
* Pyruvate <=> (R)-Lactate. (R)-Lactate + Acceptor <=> Pyruvate + Reduced acceptor (R00297, EC 1.1.99.6). Catalysed by D-lactate dehydrogenase: HPPN120_05975.
* Pyruvate <=> L-Cysteine. L-Cysteine + H2O <=> Hydrogen sulfide + Pyruvate + Ammonia (R00782, EC 4.4.1.13). Catalysed by cysteine-S-conjugate beta-lyase: HPPN120_00550.
* L-Cystine <=> Thiocysteine. L-Cystine + H2O <=> Pyruvate + Ammonia + Thiocysteine (R02408, EC 4.4.1.13). Catalysed by cysteine-S-conjugate beta-lyase: HPPN120_00550.
* L-Cysteate <=> 3-Sulfopyruvate. L-Cysteate + 2-Oxoglutarate <=> 3-Sulfopyruvate + L-Glutamate (R02433, EC 2.6.1.1). Catalysed by aspartate aminotransferase: HPPN120_03350.
* D-Alanine <=> D-Alanyl-D-alanine. ATP + 2 D-Alanine <=> ADP + Orthophosphate + D-Alanyl-D-alanine (R01150, EC 6.3.2.4). Catalysed by D-alanine-D-alanine ligase: ddl (HPPN120_03640).
* 3-Sulfinylpyruvate <=> 3-Sulfino-L-alanine. 3-Sulfino-L-alanine + 2-Oxoglutarate <=> 3-Sulfinylpyruvate + L-Glutamate (R02619, EC 2.6.1.1). Catalysed by aspartate aminotransferase: HPPN120_03350.
* L-Cysteine + [Enzyme]-cysteine <=> [Enzyme]-S-sulfanylcysteine. [Enzyme]-cysteine + L-Cysteine <=> [Enzyme]-S-sulfanylcysteine + L-Alanine (R07460, EC 2.8.1.7). Catalysed by cysteine desulfurase: HPPN120_01125.
* Mercaptopyruvate <=> L-Cysteine. L-Cysteine + 2-Oxoglutarate <=> Mercaptopyruvate + Glutamate (R00896, EC 2.6.1.1). Catalysed by aspartate aminotransferase: HPPN120_03350.
* (9Z,12Z,15Z)-Octadecatrienoic acid <=> Phosphatidylcholine. Phosphatidylcholine + H2O <=> 1-Acyl-sn-glycero-3-phosphocholine + (9Z,12Z,15Z)-Octadecatrienoic acid (R07859, EC 3.1.1.4). Catalysed by phospholipase A1/A2: HPPN120_02425.
* (9Z,12Z,15Z)-Octadecatrienoic acid <=> Phosphatidylcholine. Phosphatidylcholine + H2O <=> 2-Acyl-sn-glycero-3-phosphocholine + (9Z,12Z,15Z)-Octadecatrienoic acid (R07860, EC 3.1.1.32). Catalysed by phospholipase A1/A2: HPPN120_02425.
* D-Phenylalanine <=> Phenylpyruvate. D-Phenylalanine + H2O + Quinone <=> Phenylpyruvate + Ammonia + Hydroquinone (R01374, EC 1.4.5.1). Catalysed by D-amino-acid dehydrogenase: HPPN120_04645.
* 2-Phenylacetamide <=> Phenylacetic acid. 2-Phenylacetamide + H2O <=> Phenylacetic acid + Ammonia (R02540, EC 3.5.1.4). Catalysed by amidase: amiE (HPPN120_01495).
